De Novo Triacylglycerol Biosynthesis TG(i-20:0/12:0/15:0) (SMP0103700, PW104740)

Organism: Mus musculus
Category: Metabolic
Propagated by homology from PW040774

Summary:
A triglyceride (TG, triacylglycerol, TAG, or triacylglyceride) is an ester derived from glycerol and three fatty acids. Triglycerides are the main constituents of body fat in humans and other animals, as well as vegetable fat. They are also present in the blood to enable the bidirectional transference of adipose fat and blood glucose from the liver, and are a major component of human skin oils (Wikipedia). De novo biosynthesis of triglycerides is also known as the phosphatidic acid pathway, and it is mainly associated with the liver and adipose tissue. All membrane-localized enzymes are coloured dark green in the image. First, dihydroxyacetone phosphate (or glycerone phosphate) from glycolysis is used by the cytosolic enzyme glycerol-3-phosphate dehydrogenase [NAD(+)] to synthesize sn-glycerol 3-phosphate. Second, the mitochondrial outer membrane enzyme glycerol-3-phosphate acyltransferase esterifies an acyl-group to the sn-1 position of sn-glycerol 3-phosphate to form 1-acyl-sn-glycerol 3-phosphate (lysophosphatidic acid or LPA). The next three steps are localized to the endoplasmic reticulum membrane. The enzyme 1-acyl-sn-glycerol-3-phosphate acyltransferase converts LPA into phosphatidic acid (1,2-diacyl-sn-glycerol 3-phosphate) by esterifying an acyl-group to the sn-2 position of the glycerol backbone. Next, magnesium-dependent phosphatidate phosphatase catalyzes the conversion of phosphatidic acid into diacylglycerol. Last, the enzyme diacylglycerol O-acyltransferase synthesizes triacylglycerol from diacylglycerol and a fatty acyl-CoA.

Reactions:
1. NADH + Dihydroxyacetone phosphate + Hydrogen Ion => NAD + Glycerol 3-phosphate; enzyme: Glycerol-3-phosphate dehydrogenase [NAD(+)], cytoplasmic (Gpd1)
2. Isoeicosanoyl-CoA + Glycerol 3-phosphate => Coenzyme A + LPA(i-20:0/0:0); enzyme: Glycerol-3-phosphate acyltransferase 1, mitochondrial (Gpam)
3. Transport: LPA(i-20:0/0:0) [Mitochondrial Outer Membrane] => LPA(i-20:0/0:0) [Endoplasmic Reticulum Membrane]
4. LPA(i-20:0/0:0) + Lauroyl-CoA => Coenzyme A + PA(i-20:0/12:0); enzyme: 1-acyl-sn-glycerol-3-phosphate acyltransferase beta (Agpat2)
5. Water + PA(i-20:0/12:0) => DG(i-20:0/12:0/0:0) + Phosphate; enzyme: Phosphatidate phosphatase LPIN1 (Lpin1)
6. DG(i-20:0/12:0/0:0) + Pentadecanoyl-CoA => Coenzyme A + TG(i-20:0/12:0/15:0); enzyme: Diacylglycerol O-acyltransferase 1 (Dgat1)

Linked pathways:
Glycolysis via Dihydroxyacetone phosphate

Proteins:
Diacylglycerol O-acyltransferase 1 (Dgat1, Q9Z2A7); Glycerol-3-phosphate acyltransferase 1, mitochondrial (Gpam, Q61586); Phosphatidate phosphatase LPIN1 (Lpin1, Q91ZP3); 1-acyl-sn-glycerol-3-phosphate acyltransferase beta (Agpat2, Q8K3K7); Glycerol-3-phosphate dehydrogenase [NAD(+)], cytoplasmic (Gpd1, P13707)

Metabolites:
Coenzyme A; DG(i-20:0/12:0/0:0); Dihydroxyacetone phosphate; Glycerol 3-phosphate; Hydrogen Ion; Isoeicosanoyl-CoA; LPA(i-20:0/0:0); Lauroyl-CoA; NAD; NADH; PA(i-20:0/12:0); Pentadecanoyl-CoA; Phosphate; TG(i-20:0/12:0/15:0); Water

References:
PMID 8944226